One subsystem of filtered-Reactions.tbl (DriesClose/Validation-PaRMMoSaHN), a genome-scale metabolic model of an organism or community that the file does not name: 12 reactions and 1 gene.

1. ATP:2'-deoxy-5-hydroxymethylcytidine-5'-diphosphate phosphotransferase, EC 2.7.4.6
   ATP + 2'-Deoxy-5-hydroxymethylcytidine-5'-diphosphate ⇌ ADP + 2'-Deoxy-5-hydroxymethylcytidine-5'-triphosphate  (cytosol)
   Genes: BCPNCO_15880

2. ATP:UDP phosphotransferase, EC 2.7.4.6
   ATP + UDP ⇌ ADP + UTP  (cytosol)
   Genes: BCPNCO_15880

3. ATP:GDP phosphotransferase, EC 2.7.4.6
   ATP + GDP ⇌ ADP + GTP  (cytosol)
   Genes: BCPNCO_15880

4. ATP:nucleoside-diphosphate phosphotransferase, EC 2.7.4.6
   ATP + NDP ⇌ ADP + NTP  (cytosol)
   Genes: BCPNCO_15880

5. ATP:CDP phosphotransferase, EC 2.7.4.6
   ATP + CDP ⇌ ADP + CTP  (cytosol)
   Genes: BCPNCO_15880

6. ATP:IDP phosphotransferase, EC 2.7.4.6
   ATP + IDP ⇌ ADP + ITP  (cytosol)
   Genes: BCPNCO_15880

7. ATP:dADP phosphotransferase, EC 2.7.4.6
   ATP + dADP ⇌ ADP + dATP  (cytosol)
   Genes: BCPNCO_15880

8. ATP:dGDP phosphotransferase, EC 2.7.4.6
   ATP + dGDP ⇌ ADP + dGTP  (cytosol)
   Genes: BCPNCO_15880

9. ATP:dTDP phosphotransferase, EC 2.7.4.6
   ATP + dTDP ⇌ ADP + TTP  (cytosol)
   Genes: BCPNCO_15880

10. ATP:dCDP phosphotransferase, EC 2.7.4.6
   ATP + dCDP ⇌ ADP + dCTP  (cytosol)
   Genes: BCPNCO_15880

11. ATP:dUDP phosphotransferase, EC 2.7.4.6
   ATP + dUDP ⇌ ADP + dUTP  (cytosol)
   Genes: BCPNCO_15880

12. ATP:dIDP phosphotransferase, EC 2.7.4.6
   ATP + dIDP ⇌ ADP + dITP  (cytosol)
   Genes: BCPNCO_15880

Subsystem: pyrimidine deoxyribonucleotide phosphorylation